SRR9220474.asm1 (Gibbons-Lab/2021_microbiome_course_data): Cysteine Metabolism
Organism: an organism or community that the file does not name
13 reactions and 13 genes.
The model file names no subsystems; reactions are grouped by the subsystem or pathway that their identifiers have in BiGG, VMH, KEGG or MetaCyc, so a group may be only a fragment of its pathway.

- 3-Sulfino-L-alanine + 2-Oxoglutarate + H+ <=> 3-Sulfinopyruvate + L-Glutamate in the cytosol. 3-sulfino-alanine transaminase (irreversible) (EC 2.6.1.1), encoded by k141_21_91.
- Cys Gly + H2O => L-Cysteine + Glycine in the cytosol. Alanyl aminopeptidase (cys-gly) (EC 3.4.11.1, 3.4.11.2, 3.4.11.23, 3.4.13.-, 3.4.13.18), encoded by k141_23_19 or k141_25_116.
- L-Cysteine + H2O => Hydrogen sulfide + Ammonium + Pyruvate in the cytosol. Cysteine Desulfhydrase (EC 4.4.1.1, 4.4.1.28, 4.4.1.8), encoded by k141_25_214 or k141_26_139 or k141_26_288 or k141_26_311.
- O-Acetyl-L-serine + Hydrogen sulfide => Acetate + L-Cysteine + H+ in the cytosol. Cysteine synthase (EC 2.5.1.47, 2.5.1.65), encoded by k141_26_173 or k141_26_312.
- L-Cysteine <=> L-Alanine + Sulfur in the cytosol. Cysteine desulfurase, encoded by k141_26_50.
- 2-Oxoglutarate + L-Cysteine => L-Glutamate + Mercaptopyruvate in the cytosol. Cysteine transaminase (EC 2.6.1.1, 2.6.1.3), encoded by k141_10_8 or k141_21_91.
- O-Acetyl-L-serine + Hydrogen sulfide => Acetate + L-Cysteine + H+ in the cytosol. Cysteine synthase (EC 2.5.1.47, 2.5.1.65), encoded by k141_26_312.
- 3-Sulfino-L-alanine + 2-Oxoglutarate + H+ => 3-Sulfinopyruvate + L-Glutamate in the cytosol. ASPA2, encoded by k141_21_91.
- 3'-Phosphoadenylyl sulfate + Reduced thioredoxin => 2 H+ + Adenosine 3',5'-bisphosphate + Sulfite + Oxidized thioredoxin in the cytosol. Phosphoadenylyl-sulfate reductase (thioredoxin) (EC 1.8.4.8), encoded by k141_3_4.
- Acetyl-CoA + L-Serine <=> O-Acetyl-L-serine + CoA in the cytosol. Serine O-acetyltransferase (EC 2.3.1.30), no gene assigned.
- O-Acetyl-L-serine + Reduced thioredoxin + Thiosulfate => Acetate + L-Cysteine + H+ + Sulfite + Oxidized thioredoxin in the cytosol. Cysteine synthase  Thiosulfate (EC 2.5.1.47, 2.5.1.49, 4.2.99.8), encoded by k141_26_173 or k141_26_312.
- O-Acetyl-L-serine + Thiosulfate => Acetate + S-Sulfo-L-cysteine in the cytosol. O-acetyl-L-serine sulfhydrylase (EC 2.5.1.47), encoded by k141_12_1 or k141_26_312.
- 2 Reduced glutathione + S-Sulfo-L-cysteine => L-Cysteine + Oxidized glutathione + H+ + Sulfite in the cytosol. S-sulfo-L-cysteine sulfite lyase, no gene assigned.